Achromobacter xylosoxidans GCA_001276315.1 (cristalzucsd/Achromobacter_xylosoxidans): Membrane Lipid Metabolism
Organism: Achromobacter xylosoxidans
43 reactions and 42 genes.
The model file names no subsystems; reactions are grouped by the subsystem or pathway that their identifiers have in BiGG, VMH, KEGG or MetaCyc, so a group may be only a fragment of its pathway.

1. Acyl-CoA dehydrogenase (octadecanoyl-CoA) (ACOAD8f)
   Stearoyl-CoA (n-C18:0CoA) + FAD <-> FADH2 + Trans-Octadec-2-enoyl-CoA  (cytoplasm)
   Genes: G_KOQ58833__46__1 [KOQ58833.1]
   Rhea 40846, 47240; MetaNetX MNXR95317

2. 3-hydroxyacyl-CoA dehydratase (3-hydroxyoctadecanoyl-CoA) (ECOAH8), EC 4.2.1.134, 4.2.1.17
   (S)-3-Hydroxyoctadecanoyl-CoA <-> Trans-Octadec-2-enoyl-CoA + H2O  (cytoplasm)
   Genes: G_KOQ50344__46__1 [KOQ50344.1] or G_KOQ50345__46__1 [KOQ50345.1] or G_KOQ55201__46__1 [KOQ55201.1] or G_KOQ56664__46__1 [KOQ56664.1] or G_KOQ58974__46__1 [KOQ58974.1] or G_KOQ60029__46__1 [KOQ60029.1] or G_KOQ52474__46__1 [KOQ52474.1] or G_KOQ60797__46__1 [KOQ60797.1] or G_KOQ55631__46__1 [KOQ55631.1] or G_KOQ58835__46__1 [KOQ58835.1] or G_KOQ58852__46__1 [KOQ58852.1] or G_KOQ55479__46__1 [KOQ55479.1]
   MetaNetX MNXR97893

3. 3-cis-2-trans-enoyl-CoA isomerase (CTECOAI8), EC 5.3.3.8
   Octadecenoyl-CoA (n-C18:1CoA) <-> Trans-Octadec-2-enoyl-CoA  (cytoplasm)
   Genes: G_KOQ58835__46__1 [KOQ58835.1]
   MetaNetX MNXR96942

4. Acyl-CoA dehydrogenase (dodecanoyl-CoA) (ACOAD5f), EC 1.3.99.3, 1.3.99.-, 1.3.3.6, 1.3.8.8, 1.3.8.7
   Dodecanoyl-CoA (n-C12:0CoA) + FAD <-> FADH2 + Trans-Dodec-2-enoyl-CoA  (cytoplasm)
   Genes: G_KOQ58972__46__1 [KOQ58972.1] or G_KOQ60799__46__1 [KOQ60799.1] or G_KOQ55058__46__1 [KOQ55058.1]
   Rhea 47298, 47296; KEGG R03857; MetaNetX MNXR95299

5. 3-hydroxyacyl-CoA dehydratase (3-hydroxydodecanoyl-CoA) (ECOAH5), EC 4.2.1.17, 4.2.1.74
   (S)-3-Hydroxydodecanoyl-CoA <-> H2O + Trans-Dodec-2-enoyl-CoA  (cytoplasm)
   Genes: G_KOQ50344__46__1 [KOQ50344.1] or G_KOQ50345__46__1 [KOQ50345.1] or G_KOQ55201__46__1 [KOQ55201.1] or G_KOQ56664__46__1 [KOQ56664.1] or G_KOQ58974__46__1 [KOQ58974.1] or G_KOQ60029__46__1 [KOQ60029.1] or G_KOQ52474__46__1 [KOQ52474.1] or G_KOQ60797__46__1 [KOQ60797.1] or G_KOQ55631__46__1 [KOQ55631.1] or G_KOQ58835__46__1 [KOQ58835.1] or G_KOQ58852__46__1 [KOQ58852.1] or G_KOQ55479__46__1 [KOQ55479.1]
   Rhea 31078, 31075; KEGG R04170; MetaNetX MNXR97890

6. Acyl-CoA dehydrogenase (octanoyl-CoA) (ACOAD3f), EC 1.3.99.3, 1.3.99.-, 1.3.3.6, 1.3.8.8, 1.3.8.7
   Octanoyl-CoA (n-C8:0CoA) + FAD <-> FADH2 + Trans-Oct-2-enoyl-CoA  (cytoplasm)
   Genes: G_KOQ58972__46__1 [KOQ58972.1] or G_KOQ60799__46__1 [KOQ60799.1] or G_KOQ55058__46__1 [KOQ55058.1]
   Rhea 48182, 30945; KEGG R03777; MetaNetX MNXR95304

7. 3-hydroxyacyl-CoA dehydratase (3-hydroxyoctanoyl-CoA) (ECOAH3), EC 4.2.1.17, 4.2.1.74
   (S)-3-Hydroxyoctanoyl-CoA <-> H2O + Trans-Oct-2-enoyl-CoA  (cytoplasm)
   Genes: G_KOQ50344__46__1 [KOQ50344.1] or G_KOQ50345__46__1 [KOQ50345.1] or G_KOQ50345__46__1 [KOQ50345.1] or G_KOQ55201__46__1 [KOQ55201.1] or G_KOQ55201__46__1 [KOQ55201.1] or G_KOQ55201__46__1 [KOQ55201.1] or G_KOQ60029__46__1 [KOQ60029.1] or G_KOQ60029__46__1 [KOQ60029.1] or G_KOQ60797__46__1 [KOQ60797.1] or G_KOQ58835__46__1 [KOQ58835.1] or G_KOQ58837__46__1 [KOQ58837.1] or G_KOQ58852__46__1 [KOQ58852.1] or G_KOQ55479__46__1 [KOQ55479.1]
   Rhea 31202, 31200; KEGG R04746; MetaNetX MNXR97888

8. Acyl-CoA dehydrogenase (hexanoyl-CoA) (ACOAD2f), EC 1.3.99.3
   Hexanoyl-CoA (n-C6:0CoA) + FAD <-> FADH2 + Trans-Hex-2-enoyl-CoA  (cytoplasm)
   Genes: G_KOQ58833__46__1 [KOQ58833.1]
   MetaNetX MNXR95303

9. 3-hydroxyacyl-CoA dehydratase (3-hydroxyhexanoyl-CoA) (ECOAH2), EC 4.2.1.17, 4.2.1.74
   (S)-3-Hydroxyhexanoyl-CoA <-> Trans-Hex-2-enoyl-CoA + H2O  (cytoplasm)
   Genes: G_KOQ50344__46__1 [KOQ50344.1] or G_KOQ50345__46__1 [KOQ50345.1] or G_KOQ50345__46__1 [KOQ50345.1] or G_KOQ55201__46__1 [KOQ55201.1] or G_KOQ55201__46__1 [KOQ55201.1] or G_KOQ55201__46__1 [KOQ55201.1] or G_KOQ60029__46__1 [KOQ60029.1] or G_KOQ60029__46__1 [KOQ60029.1] or G_KOQ60797__46__1 [KOQ60797.1] or G_KOQ58835__46__1 [KOQ58835.1] or G_KOQ58837__46__1 [KOQ58837.1] or G_KOQ58852__46__1 [KOQ58852.1] or G_KOQ55479__46__1 [KOQ55479.1]
   Rhea 30548, 30547; KEGG R04749; MetaNetX MNXR97886

10. Acyl-CoA dehydrogenase (decanoyl-CoA) (ACOAD4f), EC 1.3.99.3
   Decanoyl-CoA (n-C10:0CoA) + FAD <-> FADH2 + Trans-Dec-2-enoyl-CoA  (cytoplasm)
   Genes: G_KOQ58833__46__1 [KOQ58833.1]
   MetaNetX MNXR95298

11. 3-hydroxyacyl-CoA dehydratase (3-hydroxydecanoyl-CoA) (ECOAH4), EC 4.2.1.17, 4.2.1.74
   (S)-3-Hydroxydecanoyl-CoA <-> Trans-Dec-2-enoyl-CoA + H2O  (cytoplasm)
   Rhea 31193, 31191; KEGG R04744; MetaNetX MNXR97889

12. Acyl-CoA dehydrogenase (tetradecanoyl-CoA) (ACOAD6f), EC 1.3.99.3, 1.3.8.9, 1.3.99.-, 1.3.3.6, 1.3.8.8, 1.3.8.7
   Tetradecanoyl-CoA (n-C14:0CoA) + FAD <-> FADH2 + Trans-Tetradec-2-enoyl-CoA  (cytoplasm)
   Genes: G_KOQ58972__46__1 [KOQ58972.1] or G_KOQ60799__46__1 [KOQ60799.1] or G_KOQ55058__46__1 [KOQ55058.1]
   Rhea 28361, 28358; KEGG R03990; MetaNetX MNXR95300

13. 3-hydroxyacyl-CoA dehydratase (3-hydroxytetradecanoyl-CoA) (ECOAH6), EC 4.2.1.17, 4.2.1.74
   (S)-3-Hydroxytetradecanoyl-CoA <-> H2O + Trans-Tetradec-2-enoyl-CoA  (cytoplasm)
   Rhea 31173, 31171; KEGG R04740; MetaNetX MNXR97891

14. 3-cis-2-trans-enoyl-CoA isomerase (CTECOAI6), EC 5.3.3.8
   Tetradecenoyl-CoA (n-C14:1CoA) <-> Trans-Tetradec-2-enoyl-CoA  (cytoplasm)
   Genes: G_KOQ58835__46__1 [KOQ58835.1]
   MetaNetX MNXR96940

15. 3-hydroxyacyl-CoA dehydrogenase (3-oxooctadecanoyl-CoA), peroxisomal (HACD8), EC 1.1.1.35
   H+ + 3-Oxooctadecanoyl-CoA + NADH <-> (S)-3-Hydroxyoctadecanoyl-CoA + NAD+  (cytoplasm)
   Genes: G_KOQ52538__46__1 [KOQ52538.1] or G_KOQ60040__46__1 [KOQ60040.1] or G_KOQ58837__46__1 [KOQ58837.1] or G_KOQ57101__46__1 [KOQ57101.1]
   MetaNetX MNXR100549

16. Acetyl-CoA acyltransferase (hexadecanoyl-CoA), (r) (ACACT8r)
   3-Oxooctadecanoyl-CoA + CoA <-> Acetyl-CoA + Palmitoyl-CoA (n-C16:0CoA)  (cytoplasm)
   Genes: G_KOQ58834__46__1 [KOQ58834.1] or G_KOQ52631__46__1 [KOQ52631.1]
   Rhea 35282, 35280; MetaNetX MNXR95204

17. Acetyl-CoA carboxylase (ACCOAC), EC 6.4.1.2
   Acetyl-CoA + ATP + Bicarbonate -> H+ + ADP + Phosphate + Malonyl CoA  (cytoplasm)
   Genes: (G_KOQ54563__46__1 [KOQ54563.1] and G_KOQ60279__46__1 [KOQ60279.1]) or G_KOQ57171__46__1 [KOQ57171.1] or G_KOQ54608__46__1 [KOQ54608.1]
   Rhea 11308, 11311; KEGG R00742; MetaNetX MNXR95219

18. Malonyl-CoA-ACP transacylase (MCOATA), EC 2.3.1.85, 2.3.1.86, 2.3.1.0, 2.3.1.39, 2.3.1.-
   Malonyl CoA + Acyl carrier protein <-> Malonyl-[acyl-carrier protein] + CoA  (cytoplasm)
   Genes: G_KOQ54577__46__1 [KOQ54577.1]
   KEGG R01626; MetaNetX MNXR101421

19. Beta-ketoacyl-ACP synthase (KAS14), EC 2.3.1.180, 2.3.1.85, 2.3.1.86, 2.3.1.179, 2.3.1.-, 2.3.1.41
   H+ + Acetyl-ACP + Malonyl-[acyl-carrier protein] -> Acetoacetyl-ACP + CO2 + Acyl carrier protein  (cytoplasm)
   Genes: G_KOQ54581__46__1 [KOQ54581.1]
   KEGG R04355; MetaNetX MNXR100912

20. Acetyl-CoA ACP transacylase (ACOATA), EC 2.3.1.180, 2.3.1.85, 2.3.1.86, 2.3.1.179, 2.3.1.-, 2.3.1.38, 2.3.1.41
   Acetyl-CoA + Acyl carrier protein <-> Acetyl-ACP + CoA  (cytoplasm)
   Genes: G_KOQ54581__46__1 [KOQ54581.1] or G_KOQ54576__46__1 [KOQ54576.1] or G_KOQ55745__46__1 [KOQ55745.1]
   KEGG R01624; MetaNetX MNXR95376

21. Malonyl-ACP decarboxylase (MACPD), EC 4.1.1.87
   H+ + Malonyl-[acyl-carrier protein] -> Acetyl-ACP + CO2  (cytoplasm)
   Genes: G_KOQ54581__46__1 [KOQ54581.1]
   KEGG R09482; MetaNetX MNXR101327

22. Beta-ketoacyl-ACP synthase (2) (KAS15), EC 2.3.1.180
   H+ + Acetyl-CoA + Malonyl-[acyl-carrier protein] -> Acetoacetyl-ACP + CoA + CO2  (cytoplasm)
   Genes: G_KOQ54576__46__1 [KOQ54576.1]
   KEGG R10707; MetaNetX MNXR100913

23. Acetyl-CoA C-acyltransferase (tetradecanoyl-CoA) (r) (ACACT7r), EC 2.3.1.9, 2.3.1.16, 2.3.1.155
   Acetyl-CoA + Tetradecanoyl-CoA (n-C14:0CoA) <-> 3-Oxohexadecanoyl-CoA + CoA  (cytoplasm)
   Genes: G_KOQ57465__46__1 [KOQ57465.1] or G_KOQ60002__46__1 [KOQ60002.1] or G_KOQ60798__46__1 [KOQ60798.1] or G_KOQ52740__46__1 [KOQ52740.1] or G_KOQ56306__46__1 [KOQ56306.1] or G_KOQ56311__46__1 [KOQ56311.1] or G_KOQ58834__46__1 [KOQ58834.1] or G_KOQ58838__46__1 [KOQ58838.1] or G_KOQ55057__46__1 [KOQ55057.1] or G_KOQ52631__46__1 [KOQ52631.1]
   Rhea 18163, 18164; KEGG R03991; MetaNetX MNXR95203

24. 3-hydroxyacyl-CoA dehydrogenase (3-oxohexadecanoyl-CoA) (HACD7), EC 1.1.1.35, 1.1.1.211
   3-Oxohexadecanoyl-CoA + H+ + NADH <-> NAD+ + (S)-3-Hydroxyhexadecanoyl-CoA  (cytoplasm)
   Genes: G_KOQ52538__46__1 [KOQ52538.1] or G_KOQ60040__46__1 [KOQ60040.1] or G_KOQ60797__46__1 [KOQ60797.1] or G_KOQ60797__46__1 [KOQ60797.1] or G_KOQ58837__46__1 [KOQ58837.1] or G_KOQ57101__46__1 [KOQ57101.1]
   Rhea 31161, 31160; KEGG R04737; MetaNetX MNXR100548

25. 3-hydroxyacyl-CoA dehydratase (3-hydroxyhexadecanoyl-CoA) (ECOAH7), EC 4.2.1.17, 4.2.1.74
   (S)-3-Hydroxyhexadecanoyl-CoA <-> H2O + Trans-Hexadec-2-enoyl-CoA  (cytoplasm)
   Genes: G_KOQ58835__46__1 [KOQ58835.1]
   Rhea 31163, 31166; KEGG R04738; MetaNetX MNXR97892

26. Acyl-CoA dehydrogenase (hexadecanoyl-CoA) (ACOAD7f), EC 1.3.99.3, 1.3.8.9, 1.3.99.-, 1.3.3.6, 1.3.8.8, 1.3.8.7
   Palmitoyl-CoA (n-C16:0CoA) + FAD <-> FADH2 + Trans-Hexadec-2-enoyl-CoA  (cytoplasm)
   Genes: G_KOQ58972__46__1 [KOQ58972.1] or G_KOQ60799__46__1 [KOQ60799.1] or G_KOQ55058__46__1 [KOQ55058.1]
   Rhea 43449, 30748; KEGG R01279; MetaNetX MNXR95301

27. 3-cis-2-trans-enoyl-CoA isomerase (CTECOAI7), EC 5.3.3.8
   Hexadecenoyl-CoA (n-C16:1CoA) <-> Trans-Hexadec-2-enoyl-CoA  (cytoplasm)
   Genes: G_KOQ58835__46__1 [KOQ58835.1]
   MetaNetX MNXR96941

28. Acetyl-CoA C-acyltransferase (butanoyl-CoA) (r) (ACACT2r), EC 2.3.1.9, 2.3.1.16
   Acetyl-CoA + Butanoyl-CoA <-> 3-Oxohexanoyl-CoA + CoA  (cytoplasm)
   Genes: G_KOQ57465__46__1 [KOQ57465.1] or G_KOQ60002__46__1 [KOQ60002.1] or G_KOQ60798__46__1 [KOQ60798.1] or G_KOQ52740__46__1 [KOQ52740.1] or G_KOQ56306__46__1 [KOQ56306.1] or G_KOQ56311__46__1 [KOQ56311.1] or G_KOQ58834__46__1 [KOQ58834.1] or G_KOQ58838__46__1 [KOQ58838.1] or G_KOQ55057__46__1 [KOQ55057.1] or G_KOQ52631__46__1 [KOQ52631.1]
   Rhea 31114, 31113; KEGG R01177; MetaNetX MNXR95196

29. 3-hydroxyacyl-CoA dehydrogenase (3-oxohexanoyl-CoA) (HACD2), EC 1.1.1.35, 1.1.1.211
   H+ + 3-Oxohexanoyl-CoA + NADH <-> NAD+ + (S)-3-Hydroxyhexanoyl-CoA  (cytoplasm)
   Genes: G_KOQ52538__46__1 [KOQ52538.1] or G_KOQ60040__46__1 [KOQ60040.1] or G_KOQ58837__46__1 [KOQ58837.1] or G_KOQ57101__46__1 [KOQ57101.1]
   Rhea 31145, 31144; KEGG R04748; MetaNetX MNXR100543

30. Acetyl-CoA C-acyltransferase (hexanoyl-CoA) (r) (ACACT3r), EC 2.3.1.9
   Acetyl-CoA + Hexanoyl-CoA (n-C6:0CoA) <-> 3-Oxooctanoyl-CoA + CoA  (cytoplasm)
   Genes: G_KOQ52631__46__1 [KOQ52631.1]
   MetaNetX MNXR95197

31. 3-hydroxyacyl-CoA dehydrogenase (3-oxooctanoyl-CoA) (HACD3), EC 1.1.1.35, 1.1.1.211
   H+ + 3-Oxooctanoyl-CoA + NADH <-> NAD+ + (S)-3-Hydroxyoctanoyl-CoA  (cytoplasm)
   Genes: G_KOQ52538__46__1 [KOQ52538.1] or G_KOQ60040__46__1 [KOQ60040.1] or G_KOQ60797__46__1 [KOQ60797.1] or G_KOQ58835__46__1 [KOQ58835.1] or G_KOQ58837__46__1 [KOQ58837.1] or G_KOQ57101__46__1 [KOQ57101.1]
   Rhea 31196, 31198; KEGG R04745; MetaNetX MNXR100544

32. Acetyl-CoA C-acyltransferase (octanoyl-CoA) (r) (ACACT4r), EC 2.3.1.9, 2.3.1.16
   Acetyl-CoA + Octanoyl-CoA (n-C8:0CoA) <-> 3-Oxodecanoyl-CoA + CoA  (cytoplasm)
   Genes: G_KOQ57465__46__1 [KOQ57465.1] or G_KOQ60002__46__1 [KOQ60002.1] or G_KOQ60798__46__1 [KOQ60798.1] or G_KOQ52740__46__1 [KOQ52740.1] or G_KOQ56306__46__1 [KOQ56306.1] or G_KOQ56311__46__1 [KOQ56311.1] or G_KOQ58834__46__1 [KOQ58834.1] or G_KOQ58838__46__1 [KOQ58838.1] or G_KOQ55057__46__1 [KOQ55057.1] or G_KOQ52631__46__1 [KOQ52631.1]
   Rhea 31087, 31089; KEGG R03778; MetaNetX MNXR95198

33. 3-hydroxyacyl-CoA dehydrogenase (3-oxodecanoyl-CoA) (HACD4), EC 1.1.1.35, 1.1.1.211
   H+ + 3-Oxodecanoyl-CoA + NADH <-> NAD+ + (S)-3-Hydroxydecanoyl-CoA  (cytoplasm)
   Genes: G_KOQ52538__46__1 [KOQ52538.1] or G_KOQ60040__46__1 [KOQ60040.1] or G_KOQ60797__46__1 [KOQ60797.1] or G_KOQ60797__46__1 [KOQ60797.1] or G_KOQ58837__46__1 [KOQ58837.1] or G_KOQ57101__46__1 [KOQ57101.1]
   Rhea 31190, 31187; KEGG R04743; MetaNetX MNXR100545

34. Acetyl-CoA C-acyltransferase (decanoyl-CoA) (r) (ACACT5r), EC 2.3.1.9
   Acetyl-CoA + Decanoyl-CoA (n-C10:0CoA) <-> 3-Oxododecanoyl-CoA + CoA  (cytoplasm)
   Genes: G_KOQ52631__46__1 [KOQ52631.1]
   MetaNetX MNXR95199

35. 3-hydroxyacyl-CoA dehydrogenase (3-oxododecanoyl-CoA) (HACD5), EC 1.1.1.35, 1.1.1.211
   H+ + 3-Oxododecanoyl-CoA + NADH <-> NAD+ + (S)-3-Hydroxydodecanoyl-CoA  (cytoplasm)
   Genes: G_KOQ52538__46__1 [KOQ52538.1] or G_KOQ60040__46__1 [KOQ60040.1] or G_KOQ60797__46__1 [KOQ60797.1] or G_KOQ60797__46__1 [KOQ60797.1] or G_KOQ58837__46__1 [KOQ58837.1] or G_KOQ57101__46__1 [KOQ57101.1]
   Rhea 31182, 31181; KEGG R04741; MetaNetX MNXR100546

36. Acetyl-CoA C-acyltransferase (dodecanoyl-CoA) (r) (ACACT6r), EC 2.3.1.9, 2.3.1.16
   Acetyl-CoA + Dodecanoyl-CoA (n-C12:0CoA) <-> 3-Oxotetradecanoyl-CoA + CoA  (cytoplasm)
   Genes: G_KOQ57465__46__1 [KOQ57465.1] or G_KOQ60002__46__1 [KOQ60002.1] or G_KOQ60798__46__1 [KOQ60798.1] or G_KOQ52740__46__1 [KOQ52740.1] or G_KOQ56306__46__1 [KOQ56306.1] or G_KOQ56311__46__1 [KOQ56311.1] or G_KOQ58834__46__1 [KOQ58834.1] or G_KOQ58838__46__1 [KOQ58838.1] or G_KOQ55057__46__1 [KOQ55057.1] or G_KOQ52631__46__1 [KOQ52631.1]
   Rhea 31093, 31094; KEGG R03858; MetaNetX MNXR95201

37. 3-hydroxyacyl-CoA dehydrogenase (3-oxotetradecanoyl-CoA) (HACD6), EC 1.1.1.35, 1.1.1.211
   H+ + 3-Oxotetradecanoyl-CoA + NADH <-> NAD+ + (S)-3-Hydroxytetradecanoyl-CoA  (cytoplasm)
   Genes: G_KOQ52538__46__1 [KOQ52538.1] or G_KOQ60040__46__1 [KOQ60040.1] or G_KOQ60797__46__1 [KOQ60797.1] or G_KOQ60797__46__1 [KOQ60797.1] or G_KOQ58837__46__1 [KOQ58837.1] or G_KOQ57101__46__1 [KOQ57101.1]
   Rhea 31169, 31167; KEGG R04739; MetaNetX MNXR100547

38. Acetyl-CoA C-acetyltransferase (ACACT1r), EC 2.3.1.9
   2 Acetyl-CoA <-> Acetoacetyl-CoA + CoA  (cytoplasm)
   Genes: G_KOQ52631__46__1 [KOQ52631.1]
   Rhea 21038, 21037; KEGG R00238; MetaNetX MNXR95194

39. 3-hydroxyacyl-CoA dehydrogenase (acetoacetyl-CoA) (HACD1), EC 1.1.1.35
   H+ + Acetoacetyl-CoA + NADH <-> (S)-3-Hydroxybutanoyl-CoA + NAD+  (cytoplasm)
   Genes: G_KOQ52538__46__1 [KOQ52538.1] or G_KOQ60040__46__1 [KOQ60040.1] or G_KOQ58837__46__1 [KOQ58837.1] or G_KOQ57101__46__1 [KOQ57101.1] or G_KOQ60797__46__1 [KOQ60797.1] or G_KOQ54662__46__1 [KOQ54662.1] or G_KOQ58835__46__1 [KOQ58835.1]
   Rhea 30801, 30802; KEGG R01975; MetaNetX MNXR100541

40. 3-hydroxyacyl-CoA dehydratase (3-hydroxybutanoyl-CoA) (ECOAH1), EC 4.2.1.150, 4.2.1.17, 4.2.1.55
   (S)-3-Hydroxybutanoyl-CoA <-> H2O + Crotonoyl-CoA  (cytoplasm)
   Genes: G_KOQ50344__46__1 [KOQ50344.1] or G_KOQ50345__46__1 [KOQ50345.1] or G_KOQ50345__46__1 [KOQ50345.1] or G_KOQ55201__46__1 [KOQ55201.1] or G_KOQ55201__46__1 [KOQ55201.1] or G_KOQ55201__46__1 [KOQ55201.1] or G_KOQ60029__46__1 [KOQ60029.1] or G_KOQ60029__46__1 [KOQ60029.1] or G_KOQ60797__46__1 [KOQ60797.1] or G_KOQ58835__46__1 [KOQ58835.1] or G_KOQ58837__46__1 [KOQ58837.1] or G_KOQ58852__46__1 [KOQ58852.1] or G_KOQ55479__46__1 [KOQ55479.1]
   Rhea 26559, 26558; KEGG R03026; MetaNetX MNXR97883

41. Acyl-CoA dehydrogenase (butanoyl-CoA) (ACOAD1fr)
   FADH2 + Crotonoyl-CoA -> Butanoyl-CoA + FAD  (cytoplasm)
   Genes: G_KOQ60116__46__1 [KOQ60116.1]

42. Acyl-CoA dehydrogenase (butanoyl-CoA) (ACOAD1f), EC 1.3.99.3, 1.3.8.1, 1.3.99.-, 1.3.3.6, 1.3.8.7
   Butanoyl-CoA + FAD -> FADH2 + Crotonoyl-CoA  (cytoplasm)
   Genes: G_KOQ60116__46__1 [KOQ60116.1] or G_KOQ55059__46__1 [KOQ55059.1]
   Rhea 24006, 30733; KEGG R01175; MetaNetX MNXR95302

43. Acetyl-CoA:oxalate CoA-transferase (ACOXT)
   Acetyl-CoA + Oxalate <-> Acetate + Oxalyl-CoA  (cytoplasm)
   Genes: G_KOQ52537__46__1 [KOQ52537.1]